One subsystem of Pantoea_YR343_pacbio.gbk_genome_proteins_newids (pranjan77/syncom_tests), a genome-scale metabolic model of an organism or community that the file does not name: 3 reactions and 1 gene.
The model file names no subsystems; reactions are grouped by the subsystem or pathway that their identifiers have in BiGG, VMH, KEGG or MetaCyc, so a group may be only a fragment of its pathway.

1. Glycerol-3-phosphate dehydrogenase (FAD), EC 1.1.5.3, 1.1.99.5
   Flavin adenine dinucleotide oxidized + Glycerol 3-phosphate <-> Dihydroxyacetone phosphate + Flavin adenine dinucleotide reduced  (cytosol)
   Genes: Pantoea_YR343_pacbio_PROKKA_02512
   Rhea 31283, 31284; KEGG R00848; MetaNetX MNXR99875

2. 3-oxoacid CoA-transferase (Succinyl-CoA: acetoacetate), EC 2.8.3.5
   Acetoacetate + Succinyl-CoA <-> Acetoacetyl-CoA + Succinate  (cytosol)
   Rhea 25480, 25481; KEGG R00410; MetaNetX MNXR102148

3. Vinylacetyl-CoA Delta-isomerase, EC 5.3.3.3
   Vinylacetyl-CoA <-> Crotonoyl-CoA  (cytosol)
   Rhea 10572, 10573; KEGG R03031; MetaNetX MNXR105181

Subsystem: Central Metabolism